Listeria monocytogenes EGD-e (ModelSEED/ProjectNotebooks): Porphyrin and chlorophyll metabolism
Organism: Listeria monocytogenes EGD
46 reactions and 37 genes.
The model file names no subsystems; reactions are grouped by the subsystem or pathway that their identifiers have in BiGG, VMH, KEGG or MetaCyc, so a group may be only a fragment of its pathway.

1. precorrin-3B C17-methyltransferase (rxn04047), EC 2.1.1.131
   S-Adenosyl-L-methionine + Cobalt-precorrin 3 <-> S-Adenosyl-homocysteine + H+ + Cobalt-precorrin 4  (cytosol)
   Genes: peg_1191

2. rxn07587, EC 2.1.1.195
   S-Adenosyl-L-methionine + Cobalt-precorrin 5B <-> S-Adenosyl-homocysteine + H+ + Cobalt-precorrin 6  (cytosol)
   Genes: peg_1186

3. rxn07589, EC 2.1.1.196
   S-Adenosyl-L-methionine + Cobalt-precorrin 7 <-> Cobalt-precorrin 8 + CO2 + S-Adenosyl-homocysteine  (cytosol)
   Genes: peg_1188

4. rxn07588, EC 2.1.1.-, 2.1.1.132
   S-Adenosyl-L-methionine + Cobalt-precorrin 6B <-> Cobalt-precorrin 7 + S-Adenosyl-homocysteine + H+  (cytosol)
   Genes: peg_1187

5. cobalt-precorrin-4 methyltransferase (rxn04048), EC 2.1.1.133
   S-Adenosyl-L-methionine + Cobalt-precorrin 4 <-> Cobalt-precorrin 5 + S-Adenosyl-homocysteine  (cytosol)
   Genes: peg_1189

6. S-Adenosyl-L-methionine:precorrin-4 C20-methyltransferase (rxn02775), EC 2.1.1.130
   S-Adenosyl-L-methionine + H+ + Precorrin 2 <-> Precorrin 3A + S-Adenosyl-homocysteine  (cytosol)
   Genes: peg_1195

7. S-Adenosyl-L-methionine:1-precorrin-6Y C5,15-methyltransferase (rxn03491), EC 2.1.1.132
   Precorrin 6B + 2 S-Adenosyl-L-methionine <-> Precorrin 8 + CO2 + 2 S-Adenosyl-homocysteine + 2 H+  (cytosol)
   Genes: peg_1187 and peg_1188

8. S-adenosyl-L-methionine:precorrin-4 C11 methyltransferase (rxn03514), EC 2.1.1.133
   S-Adenosyl-L-methionine + Precorrin 4 <-> S-Adenosyl-homocysteine + Precorrin 5 + H+  (cytosol)
   Genes: peg_1189

9. S-Adenosyl-L-methionine:precorrin-3B C17-methyltransferase (rxn03513), EC 2.1.1.131
   Precorrin 3B + S-Adenosyl-L-methionine <-> Precorrin 4 + S-Adenosyl-homocysteine + 2 H+  (cytosol)
   Genes: peg_1191

10. S-Adenosyl-L-methionine:uroporphyrin-III C-methyltransferase (rxn02287), EC 2.1.1.107
   2 S-Adenosyl-L-methionine + UroporphyrinogenIII <-> 2 S-Adenosyl-homocysteine + 2 H+ + Precorrin 2  (cytosol)
   Genes: peg_1193

11. S-Adenosyl-L-methionine:uroporphyrin-III C-methyltransferase (rxn02774), EC 1.3.1.76
   NAD + Precorrin 2 <-> Sirohydrochlorin + NADH + H+  (cytosol)
   Genes: peg_1133 or peg_1193

12. sirohydrochlorin cobalt-lyase (rxn04045), EC 4.99.1.3
   Co2+ + Sirohydrochlorin + 2 H+ <-> Cobalt-precorrin 2  (cytosol)
   Genes: peg_1194

13. Precorrin 8X 11,12-methylmutase (rxn03512), EC 5.4.1.2, 5.4.99.61
   Precorrin 8 + H+ <-> Hydrogenobyrinate  (cytosol)
   Genes: peg_1185

14. rxn07586, EC 3.7.1.12
   Cobalt-precorrin 5 + H2O <-> Acetaldehyde + H+ + Cobalt-precorrin 5B  (cytosol)
   Genes: peg_1190

15. precorrin-8X methylmutase (rxn04052), EC 5.4.1.2, 5.4.99.60
   Cobalt-precorrin 8 <-> Cobyrinate  (cytosol)
   Genes: peg_1185

16. rxn06979, EC 6.3.5.11
   2 H2O + 2 L-Glutamine + 2 ATP + Cobyrinate <-> Cob(II)yrinate diamide + 2 ADP + 2 H+ + 2 Phosphate + 2 L-Glutamate  (cytosol)
   Genes: peg_1183

17. L-Glutamate:tRNA(Glu) ligase (AMP-forming) (rxn06937), EC 6.1.1.17, 6.1.1.24
   tRNA-Glu + H+ + ATP + L-Glutamate -> PPi + L-Glutamyl-tRNA-Glu + AMP  (cytosol)
   Genes: peg_235

18. L-glutamate-semialdehyde: NADP+ (rxn06591), EC 1.2.1.70
   NADPH + H+ + L-Glutamyl-tRNA-Glu <-> NADP + L-Glutamate1-semialdehyde + tRNA-Glu  (cytosol)
   Genes: peg_1549

19. (S)-4-Amino-5-oxopentanoate 4,5-aminomutase (rxn01629), EC 5.4.3.8
   5-Aminolevulinate <-> L-Glutamate1-semialdehyde  (cytosol)
   Genes: peg_1545 or peg_1677

20. adenosylcobyric acid synthase (glutamine-hydrolysing) (rxn03540), EC 6.3.5.10
   Adenosyl cobyrinate diamide + 4 H2O + 4 L-Glutamine + 4 ATP <-> 4 ADP + Adenosylcobyric acid + 4 H+ + 4 Phosphate + 4 L-Glutamate  (cytosol)
   Genes: peg_1200

21. adenosylcobyric acid:(R)-1-aminopropan-2-ol ligase (ADP-forming) (rxn05054), EC 6.3.1.10
   Adenosylcobyric acid + 1-Aminopropan-2-ol + ATP <-> ADP + H+ + Phosphate + Adenosyl cobinamide  (cytosol)
   Genes: peg_1184

22. ATP:cobinamide Cobeta-adenosyltransferase (rxn05029), EC 2.5.1.17
   Cobinamide + ATP <-> Triphosphate + Adenosyl cobinamide  (cytosol)
   Genes: peg_1201 or peg_1156

23. ATP:cob(I)yrinic acid-a,c-diamide Cobeta-adenosyltransferase (rxn03535), EC 2.5.1.17
   Cob(I)yrinate diamide + ATP <-> Adenosyl cobyrinate diamide + Triphosphate  (cytosol)
   Genes: peg_1201 or peg_1156

24. cob(I)alamin adenosyltransferase (rxn08194), EC 2.5.1.17
   Cbl + ATP <-> Calomide + Triphosphate  (cytosol)
   Genes: peg_1201 or peg_1156

25. Adenosylcobalamin 5'-phosphate synthase (rxn03538), EC 2.7.8.26
   Adenosylcobinamide-GDP + alpha-Ribazole <-> GMP + Calomide  (cytosol)
   Genes: peg_1140

26. Adenosyl cobinamide kinase (rxn03536), EC 2.7.1.156
   ATP + Adenosyl cobinamide <-> ADP + H+ + Adenosyl cobinamide phosphate  (cytosol)
   Genes: peg_1139

27. adenosylcobyric acid:(R)-1-aminopropan-2-yl phosphate ligase (rxn04384), EC 6.3.1.10
   (R)-1-Aminopropan-2-yl phosphate + Adenosylcobyric acid + ATP <-> ADP + 2 H+ + Adenosyl cobinamide phosphate + Phosphate  (cytosol)
   Genes: peg_1184

28. Adenosyl cobinamide phosphate guanyltransferase (rxn03537), EC 2.7.7.62
   H+ + Adenosyl cobinamide phosphate + GTP <-> Adenosylcobinamide-GDP + PPi  (cytosol)
   Genes: peg_1139

29. rxn04413, EC 2.7.1.156
   Adenosyl cobinamide + GTP <-> H+ + Adenosyl cobinamide phosphate + GDP  (cytosol)
   Genes: peg_1139

30. precorrin-6A reductase (rxn04050), EC 1.3.1.54
   NADPH + H+ + Cobalt-precorrin 6 <-> NADP + Cobalt-precorrin 6B  (cytosol)
   Genes: peg_1192

31. precorrin-6Y:NADP+ oxidoreductase (rxn03492), EC 1.3.1.54
   Precorrin 6B + NADP <-> Precorrin 6A + NADPH + H+  (cytosol)
   Genes: peg_1192

32. rxn04386, EC 2.7.1.-, 2.7.1.177
   L-Threonine -> L-Threonine phosphate  (cytosol)
   Genes: peg_1162

33. L-threonine-O-3-phosphate carboxy-lyase (rxn04385), EC 4.1.1.81
   L-Threonine phosphate + H+ -> CO2 + (R)-1-Aminopropan-2-yl phosphate  (cytosol)
   Genes: peg_1161

34. 5-Aminolevulinate hydro-lyase(adding 5-aminolevulinate and (rxn00029), EC 4.2.1.24
   2 5-Aminolevulinate -> H+ + 2 H2O + Porphobilinogen  (cytosol)
   Genes: peg_1546

35. Porphobilinogen ammonia-lyase (polymerizing) (rxn00060), EC 2.5.1.61, 4.3.1.8
   H2O + 4 Porphobilinogen -> Hydroxymethylbilane + 4 NH3  (cytosol)
   Genes: peg_1548

36. Hydroxymethylbilane hydro-lyase(cyclizing) (rxn02264), EC 4.2.1.75
   Hydroxymethylbilane <-> UroporphyrinogenIII + H2O  (cytosol)
   Genes: peg_1547 or peg_1193

37. Uroporphyrinogen-III carboxy-lyase (rxn02288), EC 4.1.1.37
   UroporphyrinogenIII + 4 H+ <-> CoproporphyrinogenIII + 4 CO2  (cytosol)
   Genes: peg_2203

38. Coproporphyrinogen:oxygen oxidoreductase(decarboxylating) (rxn02303), EC 1.3.3.3
   CoproporphyrinogenIII + 2 H+ + O2 <-> ProtoporphyrinogenIX + 2 CO2 + 2 H2O  (cytosol)
   Genes: GAP

39. Protoporphyrinogen-IX:oxygen oxidoreductase (rxn02304), EC 1.3.3.4
   2 ProtoporphyrinogenIX + 3 O2 <-> 6 H2O + 2 Protoporphyrin  (cytosol)
   Genes: peg_877

40. Protoporphyrin ferro-lyase (rxn00224), EC 4.99.1.1
   Fe2+ + Protoporphyrin <-> 2 H+ + Heme  (cytosol)
   Genes: peg_2202

41. Heme O synthase (rxn08707), EC 2.5.1.-
   H2O + Farnesyldiphosphate + Heme <-> PPi + hemeO  (cytosol)
   Genes: peg_2048

42. Fe(II):oxygen oxidoreductase (rxn00056), EC 1.16.3.1
   4 H+ + 4 Fe2+ + O2 <-> 4 fe3 + 2 H2O  (cytosol)
   Genes: peg_935

43. Nicotinate-nucleotide:dimethylbenzimidazole (rxn02897), EC 2.4.2.21
   Dimethylbenzimidazole + Nicotinate ribonucleotide <-> alpha-Ribazole 5'-phosphate + Niacin + H+  (cytosol)
   Genes: INITIAL

44. alpha-ribazole 5-phosphate phosphatase (rxn03150), EC 3.1.3.73
   alpha-Ribazole 5'-phosphate + H2O -> alpha-Ribazole + H+ + Phosphate  (cytosol)
   Genes: peg_1141

45. Uroporphyrinogen I carboxy-lyase (rxn03384), EC 4.1.1.37
   4 H+ + UroporphyrinogenI <-> 4 CO2 + CoproporphyrinogenI  (cytosol)
   Genes: peg_2203

46. NADH:cob(II)alamin oxidoreductase (rxn00074), EC 1.16.1.4
   NAD + 2 Cbl + H+ <-> NADH + 2 Vitamin B12r  (cytosol)
   Genes: peg_1134

Genes: peg_1186, peg_1190, peg_1188, peg_1187, peg_1185, peg_1191, peg_1194, peg_1189, peg_1192, peg_1545, peg_1677, peg_235, peg_1133, peg_1193, peg_1195, GAP, peg_877, peg_2048, peg_1183, peg_1184, peg_1162, peg_1161, peg_1201, peg_1156, peg_1549, peg_1200, peg_1140, peg_1139, peg_1546, peg_935, INITIAL, peg_2202, peg_2203, peg_1141, peg_1134, peg_1548, peg_1547